571933.10 (emmamglass/ProbioticsAndWomensHealth): Drug metabolism - cytochrome P450
Organism: Piscibacillus halophilus
4 reactions and 5 genes.
The model file names no subsystems; reactions are grouped by the subsystem or pathway that their identifiers have in BiGG, VMH, KEGG or MetaCyc, so a group may be only a fragment of its pathway.
Gene identifiers with a prefix, such as bon:A361_12685, appear to be sequence matches in KEGG and can belong to other species.

- 2-Phenyl-1,3-propanediol monocarbamate + NAD <=> 3-Carbamoyl-2-phenylpropionaldehyde + NADH + H+ in the cytosol. 2-phenyl-1,3-propanediol monocarbamate:NAD+ oxidoreductase (EC 1.1.1.1), encoded by bon:A361_12685 or btk:BT9727_3273 or ncl:C5F47_08500 or bbr:BB0342.
- 4-Hydroxy-5-phenyltetrahydro-1,3-oxazin-2-one + NAD => 5-Phenyl-1,3-oxazinane-2,4-dione + NADH + H+ in the cytosol. 4-hydroxy-5-phenyltetrahydro-1,3-oxazin-2-one:NAD+ oxidoreductase (EC 1.1.1.1), encoded by bon:A361_12685 or btk:BT9727_3273 or ncl:C5F47_08500 or bbr:BB0342.
- Aldophosphamide + NADH + H+ <=> Alcophosphamide + NAD in the cytosol. alcophosphamide:NAD+ oxidoreductase (EC 1.1.1.1), encoded by bon:A361_12685 or btk:BT9727_3273 or ncl:C5F47_08500 or bbr:BB0342.
- GSH + Aldophosphamide <=> 4-Glutathionyl cyclophosphamide + H2O in the cytosol. 4-Glutathionyl Cyclophosphamide Hydrolase (EC 2.5.1.18), encoded by sar:SAR0971.